Glycine, serine, alanine, and threonine metabolism in an organism or community that the file does not name
Subsystem of GCF_000008765.1-checkpoint (canc1993/cheshire-gapfilling), a genome-scale metabolic model of an organism or community that the file does not name. It holds 3 reactions and 3 genes.
The model file names no subsystems; reactions are grouped by the subsystem or pathway that their identifiers have in BiGG, VMH, KEGG or MetaCyc, so a group may be only a fragment of its pathway.

- L-Homoserine + NAD+ <-> L-Aspartate 4-semialdehyde + H+ + NADH in the cytosol. HSDx (EC 1.1.1.3), encoded by NP_347634.1.
- L-Allo-threonine -> Acetaldehyde + Glycine in the cytosol. L-allo-Threonine Aldolase (EC 4.1.2.5), encoded by G_NP_348881_1 or NP_350010.1.
- L-Threonine -> Acetaldehyde + Glycine in the cytosol. Threonine aldolase (EC 4.1.2.5), encoded by G_NP_348881_1 or NP_350010.1.